Biosynthesis of secondary metabolites - Aliarcobacter trophiarum (part 1 of 2)
KEGG pathway atp01110
Organism: Aliarcobacter trophiarum (Prokaryotes > Bacteria > Campylobacterota > Aliarcobacter)
Projected from a reference pathway through KEGG orthologs, so not all of it need apply to this organism.
Class: Pathway map

## Valine/isoleucine biosynthesis, pyruvate => valine / 2-oxobutanoate => isoleucine (module M00019, complete in this genome)
Step 1: Pyruvate <=> (S)-2-Acetolactate. (S)-2-Acetolactate + CO2 <=> 2 Pyruvate (R00226, EC 2.2.1.6). Catalysed by acetolactate synthase I/II/III large subunit: ilvI (ATR_0993), als (ATR_1934); acetolactate synthase I/III small subunit: ilvH (ATR_0992).
Step 2: (S)-2-Acetolactate <=> 3-Hydroxy-3-methyl-2-oxobutanoic acid (R05071, EC 1.1.1.86). Catalysed by ketol-acid reductoisomerase: ilvC (ATR_1774).
Step 3: 3-Hydroxy-3-methyl-2-oxobutanoic acid <=> (R)-2,3-Dihydroxy-3-methylbutanoate. (R)-2,3-Dihydroxy-3-methylbutanoate + NADP+ <=> 3-Hydroxy-3-methyl-2-oxobutanoic acid + NADPH + H+ (R04440, EC 1.1.1.86). Catalysed by ketol-acid reductoisomerase: ilvC.
* Alternative to steps 2-3: (S)-2-Acetolactate => (R)-2,3-Dihydroxy-3-methylbutanoate. (R)-2,3-Dihydroxy-3-methylbutanoate + NADP+ <=> (S)-2-Acetolactate + NADPH + H+ (R04439, EC 1.1.1.86). Catalysed by ketol-acid reductoisomerase: ilvC.
Step 4: (R)-2,3-Dihydroxy-3-methylbutanoate <=> 3-Methyl-2-oxobutanoic acid. (R)-2,3-Dihydroxy-3-methylbutanoate <=> 3-Methyl-2-oxobutanoic acid + H2O (R04441, EC 4.2.1.9). Catalysed by dihydroxy-acid dehydratase: ilvD (ATR_0303).
Step 5: 3-Methyl-2-oxobutanoic acid <=> L-Valine. L-Valine + 2-Oxoglutarate <=> 3-Methyl-2-oxobutanoic acid + L-Glutamate (R01214, EC 2.6.1.42). Catalysed by branched-chain amino acid aminotransferase: ilvE (ATR_0085).
Step 6: New starting compound: 2-Oxobutanoate <=> (S)-2-Aceto-2-hydroxybutanoate. Pyruvate + 2-Oxobutanoate <=> (S)-2-Aceto-2-hydroxybutanoate + CO2 (R08648, EC 2.2.1.6). Catalysed by acetolactate synthase I/II/III large subunit: ilvI, als; acetolactate synthase I/III small subunit: ilvH.
Step 7: (S)-2-Aceto-2-hydroxybutanoate <=> (R)-3-Hydroxy-3-methyl-2-oxopentanoate (R05069, EC 1.1.1.86). Catalysed by ketol-acid reductoisomerase: ilvC.
Step 8: (R)-3-Hydroxy-3-methyl-2-oxopentanoate <=> (R)-2,3-Dihydroxy-3-methylpentanoate. (R)-2,3-Dihydroxy-3-methylpentanoate + NADP+ <=> (R)-3-Hydroxy-3-methyl-2-oxopentanoate + NADPH + H+ (R05068, EC 1.1.1.86). Catalysed by ketol-acid reductoisomerase: ilvC.
Step 9: (R)-2,3-Dihydroxy-3-methylpentanoate <=> (S)-3-Methyl-2-oxopentanoic acid. (R)-2,3-Dihydroxy-3-methylpentanoate <=> (S)-3-Methyl-2-oxopentanoic acid + H2O (R05070, EC 4.2.1.9). Catalysed by dihydroxy-acid dehydratase: ilvD.
Step 10: (S)-3-Methyl-2-oxopentanoic acid <=> L-Isoleucine. L-Isoleucine + 2-Oxoglutarate <=> (S)-3-Methyl-2-oxopentanoic acid + L-Glutamate (R02199, EC 2.6.1.42). Catalysed by branched-chain amino acid aminotransferase: ilvE.

## Histidine biosynthesis, PRPP => histidine (module M00026, complete in this genome)
Step 1: 5-Phospho-alpha-D-ribose 1-diphosphate <=> 1-(5-Phospho-D-ribosyl)-ATP. 1-(5-Phospho-D-ribosyl)-ATP + Diphosphate <=> ATP + 5-Phospho-alpha-D-ribose 1-diphosphate (R01071, EC 2.4.2.17). Catalysed by ATP phosphoribosyltransferase: hisG(S) (ATR_1607).
Step 2: 1-(5-Phospho-D-ribosyl)-ATP <=> Phosphoribosyl-AMP. 1-(5-Phospho-D-ribosyl)-ATP + H2O <=> Phosphoribosyl-AMP + Diphosphate (R04035, EC 3.6.1.31). Catalysed by phosphoribosyl-AMP cyclohydrolase / phosphoribosyl-ATP pyrophosphohydrolase: hisIE (ATR_0088).
Step 3: Phosphoribosyl-AMP <=> 5-(5-Phospho-D-ribosylaminoformimino)-1-(5-phosphoribosyl)-imidazole-4-carboxamide. Phosphoribosyl-AMP + H2O <=> 5-(5-Phospho-D-ribosylaminoformimino)-1-(5-phosphoribosyl)-imidazole-4-carboxamide (R04037, EC 3.5.4.19). Catalysed by phosphoribosyl-AMP cyclohydrolase / phosphoribosyl-ATP pyrophosphohydrolase: hisIE.
Step 4: 5-(5-Phospho-D-ribosylaminoformimino)-1-(5-phosphoribosyl)-imidazole-4-carboxamide <=> N-(5'-Phospho-D-1'-ribulosylformimino)-5-amino-1-(5''-phospho-D-ribosyl)-4-imidazolecarboxamide (R04640, EC 5.3.1.16). Catalysed by phosphoribosylformimino-5-aminoimidazole carboxamide ribotide isomerase: hisA (ATR_1469).
Step 5: N-(5'-Phospho-D-1'-ribulosylformimino)-5-amino-1-(5''-phospho-D-ribosyl)-4-imidazolecarboxamide <=> D-erythro-1-(Imidazol-4-yl)glycerol 3-phosphate. N-(5'-Phospho-D-1'-ribulosylformimino)-5-amino-1-(5''-phospho-D-ribosyl)-4-imidazolecarboxamide + L-Glutamine <=> D-erythro-1-(Imidazol-4-yl)glycerol 3-phosphate + 1-(5'-Phosphoribosyl)-5-amino-4-imidazolecarboxamide + L-Glutamate (R04558, EC 4.3.2.10). Catalysed by imidazole glycerol-phosphate synthase subunit HisF: hisF (ATR_0035); imidazole glycerol-phosphate synthase subunit HisH: hisH (ATR_1468).
Step 6: D-erythro-1-(Imidazol-4-yl)glycerol 3-phosphate <=> 3-(Imidazol-4-yl)-2-oxopropyl phosphate. D-erythro-1-(Imidazol-4-yl)glycerol 3-phosphate <=> 3-(Imidazol-4-yl)-2-oxopropyl phosphate + H2O (R03457, EC 4.2.1.19). Catalysed by imidazoleglycerol-phosphate dehydratase: hisB (ATR_1327).
Step 7: 3-(Imidazol-4-yl)-2-oxopropyl phosphate <=> L-Histidinol phosphate. L-Histidinol phosphate + 2-Oxoglutarate <=> 3-(Imidazol-4-yl)-2-oxopropyl phosphate + L-Glutamate (R03243, EC 2.6.1.9). Catalysed by histidinol-phosphate aminotransferase: hisC (ATR_0273).
Step 8: L-Histidinol phosphate <=> L-Histidinol. L-Histidinol phosphate + H2O <=> L-Histidinol + Orthophosphate (R03013, EC 3.1.3.15). Catalysed by histidinol-phosphatase (PHP family): hisJ (ATR_1449).
Step 9: L-Histidinol <=> L-Histidinal. L-Histidinol + NAD+ <=> L-Histidinal + NADH + H+ (R03012, EC 1.1.1.23). Catalysed by histidinol dehydrogenase: hisD (ATR_1603).
Step 10: L-Histidinal <=> L-Histidine. L-Histidinal + H2O + NAD+ <=> L-Histidine + NADH + H+ (R01163, EC 1.1.1.23). Catalysed by histidinol dehydrogenase: hisD.

## Heme biosynthesis, plants and bacteria, glutamate => heme (module M00121, complete in this genome)
Step 1: L-Glutamate <=> L-Glutamyl-tRNA(Glu). tRNA(Glu) + L-Glutamate + ATP <=> L-Glutamyl-tRNA(Glu) + Diphosphate + AMP (R05578, EC 6.1.1.17). Catalysed by glutamyl-tRNA synthetase: gltX2 (ATR_0031), gltX1 (ATR_0885).
Step 2: L-Glutamyl-tRNA(Glu) <=> (S)-4-Amino-5-oxopentanoate. L-Glutamyl-tRNA(Glu) + NADPH + H+ <=> (S)-4-Amino-5-oxopentanoate + tRNA(Glu) + NADP+ (R04109, EC 1.2.1.70). Catalysed by glutamyl-tRNA reductase: hemA (ATR_1600).
Step 3: (S)-4-Amino-5-oxopentanoate <=> 5-Aminolevulinate. 5-Aminolevulinate <=> (S)-4-Amino-5-oxopentanoate (R02272, EC 5.4.3.8). Catalysed by glutamate-1-semialdehyde 2,1-aminomutase: hemL (ATR_1305).
Step 4: 5-Aminolevulinate <=> Porphobilinogen. 2 5-Aminolevulinate <=> Porphobilinogen + 2 H2O (R00036, EC 4.2.1.24). Catalysed by porphobilinogen synthase: hemB (ATR_0819).
Step 5: Porphobilinogen <=> Hydroxymethylbilane. 4 Porphobilinogen + H2O <=> Hydroxymethylbilane + 4 Ammonia (R00084, EC 2.5.1.61). Catalysed by hydroxymethylbilane synthase: hemC (ATR_0333).
Step 6: Hydroxymethylbilane <=> Uroporphyrinogen III. Hydroxymethylbilane <=> Uroporphyrinogen III + H2O (R03165, EC 4.2.1.75). Catalysed by uroporphyrinogen-III synthase: hemD (ATR_0987).
Step 7: Uroporphyrinogen III <=> Coproporphyrinogen III. Uroporphyrinogen III <=> Coproporphyrinogen III + 4 CO2 (R03197, EC 4.1.1.37). Catalysed by uroporphyrinogen decarboxylase: hemE (ATR_0540).
Step 8: Coproporphyrinogen III <=> Protoporphyrinogen IX. Coproporphyrinogen III + 2 S-Adenosyl-L-methionine <=> Protoporphyrinogen IX + 2 CO2 + 2 L-Methionine + 2 5'-Deoxyadenosine (R06895, EC 1.3.98.3). Catalysed by oxygen-independent coproporphyrinogen III oxidase: hemN2 (ATR_1023).
Step 9: Protoporphyrinogen IX => Protoporphyrin. Protoporphyrinogen IX + 3 Acceptor <=> Protoporphyrin + 3 Reduced acceptor (R12605, EC 1.3.99.-). Catalysed by protoporphyrinogen IX oxidase: ATR_0041.
Step 10: Protoporphyrin <=> Heme. Protoporphyrin + Fe2+ <=> Heme + 2 H+ (R00310, EC 4.98.1.1). Catalysed by protoporphyrin/coproporphyrin ferrochelatase: hemH (ATR_0627).

## Shikimate pathway, phosphoenolpyruvate + erythrose-4P => chorismate (module M00022, complete in this genome)
Step 1: Phosphoenolpyruvate + D-Erythrose 4-phosphate <=> 2-Dehydro-3-deoxy-D-arabino-heptonate 7-phosphate. Phosphoenolpyruvate + D-Erythrose 4-phosphate + H2O <=> 2-Dehydro-3-deoxy-D-arabino-heptonate 7-phosphate + Orthophosphate (R01826, EC 2.5.1.54). Catalysed by 3-deoxy-7-phosphoheptulonate synthase: aroG (ATR_0179).
Step 2: 2-Dehydro-3-deoxy-D-arabino-heptonate 7-phosphate <=> 3-Dehydroquinate. 2-Dehydro-3-deoxy-D-arabino-heptonate 7-phosphate <=> 3-Dehydroquinate + Orthophosphate (R03083, EC 4.2.3.4). Catalysed by 3-dehydroquinate synthase: aroB (ATR_0951).
Step 3: 3-Dehydroquinate <=> 3-Dehydroshikimate. 3-Dehydroquinate <=> 3-Dehydroshikimate + H2O (R03084, EC 4.2.1.10). Catalysed by 3-dehydroquinate dehydratase II: aroD (ATR_1507).
Step 4: 3-Dehydroshikimate <=> Shikimate. Shikimate + NADP+ <=> 3-Dehydroshikimate + NADPH + H+ (R02413, EC 1.1.1.25). Catalysed by shikimate dehydrogenase: aroE (ATR_1236).
Step 5: Shikimate <=> Shikimate 3-phosphate. ATP + Shikimate <=> ADP + Shikimate 3-phosphate (R02412, EC 2.7.1.71). Catalysed by shikimate kinase: aroK (ATR_1604).
Step 6: Shikimate 3-phosphate <=> 5-O-(1-Carboxyvinyl)-3-phosphoshikimate. Phosphoenolpyruvate + Shikimate 3-phosphate <=> Orthophosphate + 5-O-(1-Carboxyvinyl)-3-phosphoshikimate (R03460, EC 2.5.1.19). Catalysed by 3-phosphoshikimate 1-carboxyvinyltransferase: aroA (ATR_1747).
Step 7: 5-O-(1-Carboxyvinyl)-3-phosphoshikimate <=> Chorismate. 5-O-(1-Carboxyvinyl)-3-phosphoshikimate <=> Chorismate + Orthophosphate (R01714, EC 4.2.3.5). Catalysed by chorismate synthase: aroC (ATR_0387).

## Tryptophan biosynthesis, chorismate => tryptophan (module M00023, complete in this genome)
Step 1: Chorismate <=> Anthranilate. Chorismate + Ammonia <=> Anthranilate + Pyruvate + H2O (R00985, EC 4.1.3.27). Catalysed by anthranilate synthase component I: trpE (ATR_1368); anthranilate synthase component II: trpG (ATR_1831). Alternatively: Chorismate + L-Glutamine <=> Anthranilate + Pyruvate + L-Glutamate (R00986, EC 4.1.3.27). Catalysed by anthranilate synthase component I: trpE; anthranilate synthase component II: trpG.
Step 2: Anthranilate <=> N-(5-Phospho-D-ribosyl)anthranilate. N-(5-Phospho-D-ribosyl)anthranilate + Diphosphate <=> Anthranilate + 5-Phospho-alpha-D-ribose 1-diphosphate (R01073, EC 2.4.2.18). Catalysed by anthranilate phosphoribosyltransferase: trpD (ATR_1272).
Step 3: N-(5-Phospho-D-ribosyl)anthranilate <=> 1-(2-Carboxyphenylamino)-1-deoxy-D-ribulose 5-phosphate (R03509, EC 5.3.1.24). Catalysed by phosphoribosylanthranilate isomerase: trpF (ATR_0896).
Step 4: 1-(2-Carboxyphenylamino)-1-deoxy-D-ribulose 5-phosphate <=> Indoleglycerol phosphate. 1-(2-Carboxyphenylamino)-1-deoxy-D-ribulose 5-phosphate <=> Indoleglycerol phosphate + CO2 + H2O (R03508, EC 4.1.1.48). Catalysed by indole-3-glycerol phosphate synthase: trpC (ATR_1073).
Step 5: Indoleglycerol phosphate <=> L-Tryptophan. L-Serine + Indoleglycerol phosphate <=> L-Tryptophan + D-Glyceraldehyde 3-phosphate + H2O (R02722, EC 4.2.1.20). Catalysed by tryptophan synthase alpha chain: trpA (ATR_0843); tryptophan synthase beta chain: trpB1 (ATR_0022), trpB2 (ATR_1545).

## Threonine biosynthesis, aspartate => homoserine => threonine (module M00018, complete in this genome)
Step 1: L-Aspartate <=> 4-Phospho-L-aspartate. ATP + L-Aspartate <=> ADP + 4-Phospho-L-aspartate (R00480, EC 2.7.2.4). Catalysed by aspartate kinase: lysC (ATR_1015).
Step 2: 4-Phospho-L-aspartate <=> L-Aspartate 4-semialdehyde. L-Aspartate 4-semialdehyde + Orthophosphate + NADP+ <=> 4-Phospho-L-aspartate + NADPH + H+ (R02291, EC 1.2.1.11). Catalysed by aspartate-semialdehyde dehydrogenase: asd (ATR_0538).
Step 3: L-Aspartate 4-semialdehyde <=> L-Homoserine. L-Homoserine + NAD+ <=> L-Aspartate 4-semialdehyde + NADH + H+ (R01773, EC 1.1.1.3). Catalysed by homoserine dehydrogenase: hom (ATR_0061). Alternatively: L-Homoserine + NADP+ <=> L-Aspartate 4-semialdehyde + NADPH + H+ (R01775, EC 1.1.1.3). Catalysed by homoserine dehydrogenase: hom.
Step 4: L-Homoserine <=> O-Phospho-L-homoserine. ATP + L-Homoserine <=> ADP + O-Phospho-L-homoserine (R01771, EC 2.7.1.39). Catalysed by homoserine kinase: thrB (ATR_1757).
Step 5: O-Phospho-L-homoserine <=> L-Threonine. O-Phospho-L-homoserine + H2O <=> L-Threonine + Orthophosphate (R01466, EC 4.2.3.1). Catalysed by threonine synthase: thrC (ATR_1731).

## Leucine biosynthesis, 2-oxoisovalerate => 2-oxoisocaproate (module M00432, complete in this genome)
Step 1: 3-Methyl-2-oxobutanoic acid + Acetyl-CoA <=> alpha-Isopropylmalate. alpha-Isopropylmalate + CoA <=> Acetyl-CoA + 3-Methyl-2-oxobutanoic acid + H2O (R01213, EC 2.3.3.13). Catalysed by 2-isopropylmalate synthase: leuAII (ATR_0424), leuA (ATR_1526).
Step 2: alpha-Isopropylmalate <=> (2R,3S)-3-Isopropylmalate. alpha-Isopropylmalate <=> 2-Isopropylmaleate + H2O (R03968, EC 4.2.1.33). Catalysed by 3-isopropylmalate/(R)-2-methylmalate dehydratase large subunit: leuC (ATR_0249); 3-isopropylmalate/(R)-2-methylmalate dehydratase small subunit: leuD (ATR_0828). Then: (2R,3S)-3-Isopropylmalate <=> 2-Isopropylmaleate + H2O (R04001, EC 4.2.1.33). Catalysed by 3-isopropylmalate/(R)-2-methylmalate dehydratase large subunit: leuC; 3-isopropylmalate/(R)-2-methylmalate dehydratase small subunit: leuD.
Step 3: (2R,3S)-3-Isopropylmalate => 4-Methyl-2-oxopentanoate. (2R,3S)-3-Isopropylmalate + NAD+ <=> (2S)-2-Isopropyl-3-oxosuccinate + NADH + H+ (R04426, EC 1.1.1.85). Catalysed by 3-isopropylmalate dehydrogenase: leuB (ATR_0829). Then: 4-Methyl-2-oxopentanoate + CO2 <=> (2S)-2-Isopropyl-3-oxosuccinate (R01652). Non-enzymatic.

## Cysteine biosynthesis, serine => cysteine (module M00021, complete in this genome)
Step 1: L-Serine <=> O-Acetyl-L-serine. L-Serine + Acetyl-CoA <=> O-Acetyl-L-serine + CoA (R00586, EC 2.3.1.30). Catalysed by serine O-acetyltransferase: cysE (ATR_1341).
Step 2: O-Acetyl-L-serine + Hydrogen sulfide <=> L-Cysteine. O-Acetyl-L-serine + Hydrogen sulfide <=> L-Cysteine + Acetate (R00897, EC 2.5.1.47). Catalysed by cysteine synthase: cysK (ATR_1945).

## Riboflavin biosynthesis, plants and bacteria, GTP => riboflavin/FMN/FAD (module M00125, partly present)
Step 1: GTP <=> 2,5-Diamino-6-(5-phospho-D-ribosylamino)pyrimidin-4(3H)-one. GTP + 4 H2O <=> Formate + 2,5-Diamino-6-(5-phospho-D-ribosylamino)pyrimidin-4(3H)-one + 2 Orthophosphate (R00425, EC 3.5.4.25). Catalysed by GTP cyclohydrolase II: ribA (ATR_0820); 3,4-dihydroxy 2-butanone 4-phosphate synthase / GTP cyclohydrolase II: ribAB (ATR_1237).
Step 2: 2,5-Diamino-6-(5-phospho-D-ribosylamino)pyrimidin-4(3H)-one <=> 5-Amino-6-(5'-phosphoribosylamino)uracil. 2,5-Diamino-6-(5-phospho-D-ribosylamino)pyrimidin-4(3H)-one + H2O <=> 5-Amino-6-(5'-phosphoribosylamino)uracil + Ammonia (R03459, EC 3.5.4.26). Catalysed by diaminohydroxyphosphoribosylaminopyrimidine deaminase / 5-amino-6-(5-phosphoribosylamino)uracil reductase: ribD (ATR_1752).
Step 3: 5-Amino-6-(5'-phosphoribosylamino)uracil <=> 5-Amino-6-(5'-phospho-D-ribitylamino)uracil. 5-Amino-6-(5'-phospho-D-ribitylamino)uracil + NADP+ <=> 5-Amino-6-(5'-phosphoribosylamino)uracil + NADPH + H+ (R03458, EC 1.1.1.193). Catalysed by diaminohydroxyphosphoribosylaminopyrimidine deaminase / 5-amino-6-(5-phosphoribosylamino)uracil reductase: ribD.
Step 4: 5-Amino-6-(5'-phospho-D-ribitylamino)uracil <=> 5-Amino-6-(1-D-ribitylamino)uracil. Reaction R07280. No gene is listed for this step.
Step 5: New starting compound: D-Ribulose 5-phosphate <=> L-3,4-Dihydroxybutan-2-one 4-phosphate. D-Ribulose 5-phosphate <=> L-3,4-Dihydroxybutan-2-one 4-phosphate + Formate (R07281, EC 4.1.99.12). Catalysed by 3,4-dihydroxy 2-butanone 4-phosphate synthase / GTP cyclohydrolase II: ribAB.
Step 6: 5-Amino-6-(1-D-ribitylamino)uracil + L-3,4-Dihydroxybutan-2-one 4-phosphate <=> 6,7-Dimethyl-8-(D-ribityl)lumazine. 5-Amino-6-(1-D-ribitylamino)uracil + L-3,4-Dihydroxybutan-2-one 4-phosphate <=> 6,7-Dimethyl-8-(D-ribityl)lumazine + 2 H2O + Orthophosphate (R04457, EC 2.5.1.78). Catalysed by 6,7-dimethyl-8-ribityllumazine synthase: ribH (ATR_1451).
Step 7: 6,7-Dimethyl-8-(D-ribityl)lumazine <=> Riboflavin. 2 6,7-Dimethyl-8-(D-ribityl)lumazine <=> Riboflavin + 5-Amino-6-(1-D-ribitylamino)uracil (R00066, EC 2.5.1.9). Catalysed by riboflavin synthase: ribE (ATR_1884).
Step 8: Riboflavin <=> FMN. ATP + Riboflavin <=> ADP + FMN (R00549, EC 2.7.1.26). Catalysed by riboflavin kinase / FMN adenylyltransferase: ribF (ATR_0494).
Step 9: FMN <=> FAD. ATP + FMN <=> Diphosphate + FAD (R00161, EC 2.7.7.2). Catalysed by riboflavin kinase / FMN adenylyltransferase: ribF.

## C5 isoprenoid biosynthesis, non-mevalonate pathway (module M00096, partly present)
Step 1: D-Glyceraldehyde 3-phosphate + Pyruvate <=> 1-Deoxy-D-xylulose 5-phosphate. Pyruvate + D-Glyceraldehyde 3-phosphate <=> 1-Deoxy-D-xylulose 5-phosphate + CO2 (R05636, EC 2.2.1.7). Catalysed by 1-deoxy-D-xylulose-5-phosphate synthase: dxs (ATR_0272).
Step 2: 1-Deoxy-D-xylulose 5-phosphate <=> 2-C-Methyl-D-erythritol 4-phosphate. 2-C-Methyl-D-erythritol 4-phosphate + NADP+ <=> 1-Deoxy-D-xylulose 5-phosphate + NADPH + H+ (R05688, EC 1.1.1.267). Catalysed by 1-deoxy-D-xylulose-5-phosphate reductoisomerase: dxr (ATR_0236).
Step 3: 2-C-Methyl-D-erythritol 4-phosphate <=> 4-(Cytidine 5'-diphospho)-2-C-methyl-D-erythritol. 2-C-Methyl-D-erythritol 4-phosphate + CTP <=> 4-(Cytidine 5'-diphospho)-2-C-methyl-D-erythritol + Diphosphate (R05633, EC 2.7.7.60). Catalysed by 2-C-methyl-D-erythritol 4-phosphate cytidylyltransferase / 2-C-methyl-D-erythritol 2,4-cyclodiphosphate synthase: ispDF (ATR_0143).
Step 4: 4-(Cytidine 5'-diphospho)-2-C-methyl-D-erythritol <=> 2-Phospho-4-(cytidine 5'-diphospho)-2-C-methyl-D-erythritol. 4-(Cytidine 5'-diphospho)-2-C-methyl-D-erythritol + ATP <=> 2-Phospho-4-(cytidine 5'-diphospho)-2-C-methyl-D-erythritol + ADP (R05634, EC 2.7.1.148). Catalysed by 4-diphosphocytidyl-2-C-methyl-D-erythritol kinase: ispE (ATR_0320).
Step 5: 2-Phospho-4-(cytidine 5'-diphospho)-2-C-methyl-D-erythritol <=> 2-C-Methyl-D-erythritol 2,4-cyclodiphosphate. 2-Phospho-4-(cytidine 5'-diphospho)-2-C-methyl-D-erythritol <=> 2-C-Methyl-D-erythritol 2,4-cyclodiphosphate + CMP (R05637, EC 4.6.1.12). Catalysed by 2-C-methyl-D-erythritol 4-phosphate cytidylyltransferase / 2-C-methyl-D-erythritol 2,4-cyclodiphosphate synthase: ispDF.
Step 6: 2-C-Methyl-D-erythritol 2,4-cyclodiphosphate <=> 1-Hydroxy-2-methyl-2-butenyl 4-diphosphate. 2-C-Methyl-D-erythritol 2,4-cyclodiphosphate + 2 Reduced ferredoxin <=> 1-Hydroxy-2-methyl-2-butenyl 4-diphosphate + H2O + 2 Oxidized ferredoxin (R08689, EC 1.17.7.1). Catalysed by (E)-4-hydroxy-3-methylbut-2-enyl-diphosphate synthase: ispG (ATR_1362). Alternatively: 1-Hydroxy-2-methyl-2-butenyl 4-diphosphate + H2O + Oxidized flavodoxin <=> 2-C-Methyl-D-erythritol 2,4-cyclodiphosphate + Reduced flavodoxin (R10859, EC 1.17.7.3). Catalysed by (E)-4-hydroxy-3-methylbut-2-enyl-diphosphate synthase: ispG.
Step 7: 1-Hydroxy-2-methyl-2-butenyl 4-diphosphate <=> Isopentenyl diphosphate. 1-Hydroxy-2-methyl-2-butenyl 4-diphosphate + 2 Reduced ferredoxin + 2 H+ <=> Isopentenyl diphosphate + 2 Oxidized ferredoxin + H2O (R05884, EC 1.17.7.4). Catalysed by 4-hydroxy-3-methylbut-2-en-1-yl diphosphate reductase: ispH (ATR_1748).
Step 8: Isopentenyl diphosphate <=> Dimethylallyl diphosphate. Reaction R01123. No gene is listed for this step.

## Siroheme biosynthesis, glutamyl-tRNA => siroheme (module M00846, partly present)
Step 1: L-Glutamyl-tRNA(Glu) <=> (S)-4-Amino-5-oxopentanoate. Reaction R04109 (hemA), as in step 2 of module M00121.
Step 2: (S)-4-Amino-5-oxopentanoate <=> 5-Aminolevulinate. Reaction R02272 (hemL), as in step 3 of module M00121.
Step 3: 5-Aminolevulinate <=> Porphobilinogen. Reaction R00036 (hemB), as in step 4 of module M00121.
Step 4: Porphobilinogen <=> Hydroxymethylbilane. Reaction R00084 (hemC), as in step 5 of module M00121.
Step 5: Hydroxymethylbilane <=> Uroporphyrinogen III. Reaction R03165 (hemD), as in step 6 of module M00121.
Step 6: Uroporphyrinogen III <=> Precorrin 2. 2 S-Adenosyl-L-methionine + Uroporphyrinogen III <=> 2 S-Adenosyl-L-homocysteine + Precorrin 2 (R03194, EC 2.1.1.107). Catalysed by uroporphyrin-III C-methyltransferase: cysG (ATR_0636).
Step 7: Precorrin 2 <=> Sirohydrochlorin. Precorrin 2 + NAD+ <=> Sirohydrochlorin + NADH + H+ (R03947, EC 1.3.1.76). Catalysed by precorrin-2 dehydrogenase: ATR_0634.
Step 8: Sirohydrochlorin <=> Siroheme. Reaction R02864. No gene is listed for this step.

## Lysine biosynthesis, DAP aminotransferase pathway, aspartate => lysine (module M00527, partly present)
Step 1: L-Aspartate <=> 4-Phospho-L-aspartate. Reaction R00480 (lysC), as in step 1 of module M00018.
Step 2: 4-Phospho-L-aspartate <=> L-Aspartate 4-semialdehyde. Reaction R02291 (asd), as in step 2 of module M00018.
Step 3: L-Aspartate 4-semialdehyde <=> (2S,4S)-4-Hydroxy-2,3,4,5-tetrahydrodipicolinate. L-Aspartate 4-semialdehyde + Pyruvate <=> (2S,4S)-4-Hydroxy-2,3,4,5-tetrahydrodipicolinate + H2O (R10147, EC 4.3.3.7). Catalysed by 4-hydroxy-tetrahydrodipicolinate synthase: dapA (ATR_1093).
Step 4: (2S,4S)-4-Hydroxy-2,3,4,5-tetrahydrodipicolinate <=> 2,3,4,5-Tetrahydrodipicolinate. 2,3,4,5-Tetrahydrodipicolinate + NAD+ + H2O <=> (2S,4S)-4-Hydroxy-2,3,4,5-tetrahydrodipicolinate + NADH + H+ (R04198, EC 1.17.1.8). Catalysed by 4-hydroxy-tetrahydrodipicolinate reductase: dapB (ATR_0314). Alternatively: 2,3,4,5-Tetrahydrodipicolinate + NADP+ + H2O <=> (2S,4S)-4-Hydroxy-2,3,4,5-tetrahydrodipicolinate + NADPH + H+ (R04199, EC 1.17.1.8). Catalysed by 4-hydroxy-tetrahydrodipicolinate reductase: dapB.
Step 5: 2,3,4,5-Tetrahydrodipicolinate <=> LL-2,6-Diaminoheptanedioate. Reaction R07613. No gene is listed for this step.
Step 6: LL-2,6-Diaminoheptanedioate <=> meso-2,6-Diaminoheptanedioate. Reaction R02735. No gene is listed for this step.
Step 7: meso-2,6-Diaminoheptanedioate <=> L-Lysine. meso-2,6-Diaminoheptanedioate <=> L-Lysine + CO2 (R00451, EC 4.1.1.20). Catalysed by diaminopimelate decarboxylase: lysA (ATR_0275).

## Ornithine-ammonia cycle (module M00978, partly present)
Step 1: Ammonia <=> L-Glutamine. ATP + L-Glutamate + Ammonia <=> ADP + Orthophosphate + L-Glutamine (R00253, EC 6.3.1.2). Catalysed by glutamine synthetase: glnA (ATR_1450).
Step 2: L-Glutamine <=> Carbamoyl phosphate. 2 ATP + L-Glutamine + HCO3- + H2O <=> 2 ADP + Orthophosphate + L-Glutamate + Carbamoyl phosphate (R00575, EC 6.3.5.5). Catalysed by carbamoyl-phosphate synthase large subunit: carB (ATR_0816); carbamoyl-phosphate synthase small subunit: carA (ATR_0125).
Step 3: Carbamoyl phosphate <=> L-Citrulline. Carbamoyl phosphate + L-Ornithine <=> Orthophosphate + L-Citrulline (R01398, EC 2.1.3.3). Catalysed by ornithine carbamoyltransferase: argF (ATR_1022).
Step 4: L-Citrulline <=> N-(L-Arginino)succinate. ATP + L-Citrulline + L-Aspartate <=> AMP + Diphosphate + N-(L-Arginino)succinate (R01954, EC 6.3.4.5). Catalysed by argininosuccinate synthase: argG (ATR_0849).
Step 5: N-(L-Arginino)succinate <=> L-Arginine. N-(L-Arginino)succinate <=> Fumarate + L-Arginine (R01086, EC 4.3.2.1). Catalysed by argininosuccinate lyase: argH (ATR_0684).
Step 6: L-Arginine <=> CO2 + Ammonia. Reaction R13308. No gene is listed for this step.

## Glyoxylate cycle (module M00012, partly present)
Step 1: Acetyl-CoA + Oxaloacetate <=> Citrate. Citrate + CoA <=> Acetyl-CoA + H2O + Oxaloacetate (R00351, EC 2.3.3.1, 2.3.3.5). Catalysed by citrate synthase: gltA (ATR_0361); 2-methylcitrate synthase: prpC (ATR_0253).
Step 2: Citrate <=> cis-Aconitate. Citrate <=> cis-Aconitate + H2O (R01325, EC 4.2.1.3). Catalysed by aconitate hydratase 2 / 2-methylisocitrate dehydratase: acnB (ATR_1246).
Step 3: cis-Aconitate <=> Isocitrate. Isocitrate <=> cis-Aconitate + H2O (R01900, EC 4.2.1.3). Catalysed by aconitate hydratase 2 / 2-methylisocitrate dehydratase: acnB.
Step 4: Isocitrate <=> Glyoxylate. Reaction R00479. No gene is listed for this step.
Step 5: Acetyl-CoA + Glyoxylate => (S)-Malate. Reaction R00472 or R00473 then R10612. No gene is listed for this step.
Step 6: (S)-Malate <=> Oxaloacetate. (S)-Malate + NAD+ <=> Oxaloacetate + NADH + H+ (R00342, EC 1.1.1.37). Catalysed by malate dehydrogenase: mdh (ATR_1033).

## Pantothenate biosynthesis, valine/L-aspartate => pantothenate (module M00119, partly present)
Step 1: L-Valine <=> 3-Methyl-2-oxobutanoic acid. Reaction R01214 (ilvE), as in step 5 of module M00019.
Step 2: 3-Methyl-2-oxobutanoic acid <=> 2-Dehydropantoate. 5,10-Methylenetetrahydrofolate + 3-Methyl-2-oxobutanoic acid + H2O <=> Tetrahydrofolate + 2-Dehydropantoate (R01226, EC 2.1.2.11). Catalysed by 3-methyl-2-oxobutanoate hydroxymethyltransferase: panB (ATR_0842).
Step 3: 2-Dehydropantoate <=> (R)-Pantoate. Reaction R02472. No gene is listed for this step.
Step 4: New starting compound: L-Aspartate <=> beta-Alanine. L-Aspartate <=> beta-Alanine + CO2 (R00489, EC 4.1.1.11). Catalysed by aspartate 1-decarboxylase: panD (ATR_1400).
Step 5: (R)-Pantoate + beta-Alanine <=> Pantothenate. ATP + (R)-Pantoate + beta-Alanine <=> AMP + Diphosphate + Pantothenate (R02473, EC 6.3.2.1). Catalysed by pantoate--beta-alanine ligase: panC (ATR_0168).

## C10-C20 isoprenoid biosynthesis, bacteria (module M00364, partly present)
Step 1: Dimethylallyl diphosphate + Isopentenyl diphosphate <=> Geranyl diphosphate. Dimethylallyl diphosphate + Isopentenyl diphosphate <=> Diphosphate + Geranyl diphosphate (R01658, EC 2.5.1.1). Catalysed by geranylgeranyl diphosphate synthase, type II: ispA (ATR_1398).
Step 2: Geranyl diphosphate + Isopentenyl diphosphate <=> trans,trans-Farnesyl diphosphate. Geranyl diphosphate + Isopentenyl diphosphate <=> Diphosphate + trans,trans-Farnesyl diphosphate (R02003, EC 2.5.1.10). Catalysed by geranylgeranyl diphosphate synthase, type II: ispA.
Step 3: trans,trans-Farnesyl diphosphate + Isopentenyl diphosphate <=> Geranylgeranyl diphosphate. trans,trans-Farnesyl diphosphate + Isopentenyl diphosphate <=> Diphosphate + Geranylgeranyl diphosphate (R02061, EC 2.5.1.29). Catalysed by geranylgeranyl diphosphate synthase, type II: ispA.

## dTDP-L-Rha biosynthesis, Glc-1P => dTDP-L-Rha (module M00793, partly present)
Step 1: D-Glucose 1-phosphate <=> dTDP-glucose. dTTP + D-Glucose 1-phosphate <=> Diphosphate + dTDP-glucose (R02328, EC 2.7.7.24). Catalysed by glucose-1-phosphate thymidylyltransferase: ATR_0509.
Step 2: dTDP-glucose <=> dTDP-4-oxo-6-deoxy-D-glucose. dTDP-glucose <=> dTDP-4-oxo-6-deoxy-D-glucose + H2O (R06513, EC 4.2.1.46). Catalysed by dTDP-glucose 4,6-dehydratase: ATR_0510.
Step 3: dTDP-4-oxo-6-deoxy-D-glucose <=> dTDP-4-dehydro-beta-L-rhamnose. Reaction R06514. No gene is listed for this step.
Step 4: dTDP-4-dehydro-beta-L-rhamnose <=> dTDP-L-rhamnose. Reaction R02777. No gene is listed for this step.

## Further reactions
* 7,9,12-Octaketide intermediate 3 <=> Octaketide bicyclic intermediate. 7,9,12-Octaketide intermediate 3 <=> Octaketide bicyclic intermediate + H2O (R09305, EC 4.-.-.-). Catalysed by cyclase: ATR_1136.
* trans-Anhydromevalonate 5-phosphate <=> Isopentenyl phosphate. trans-Anhydromevalonate 5-phosphate <=> Isopentenyl phosphate + CO2 (R12895, EC 4.1.1.126). Catalysed by flavin prenyltransferase: ubiX (ATR_1336).
* 2-Phosphoglycolate <=> Glycolate. 2-Phosphoglycolate + H2O <=> Glycolate + Orthophosphate (R01334, EC 3.1.3.18). Catalysed by phosphoglycolate phosphatase: ATR_0097, ATR_0940, gph (ATR_1935).
* Glycolate + Oxygen <=> Glyoxylate + Hydrogen peroxide (R00475, EC 1.1.3.15). Catalysed by glycolate dehydrogenase FAD-linked subunit: ATR_0490; glycolate dehydrogenase iron-sulfur subunit: ATR_1264.
* Hydrogen peroxide <=> Oxygen. 2 Hydrogen peroxide <=> Oxygen + 2 H2O (R00009, EC 1.11.1.6). Catalysed by catalase: katA (ATR_0438).
* Glyoxylate + L-Glutamate <=> 2-Oxoglutarate + Glycine. Glycine + 2-Oxoglutarate <=> Glyoxylate + L-Glutamate (R00372, EC 2.6.1.-). Catalysed by 2-aminoadipate transaminase: ATR_1623.
* Glycine <=> L-Serine. 5,10-Methylenetetrahydrofolate + Glycine + H2O <=> Tetrahydrofolate + L-Serine (R00945, EC 2.1.2.1). Catalysed by glycine hydroxymethyltransferase: glyA2 (ATR_0786), glyA1 (ATR_1366).
* Glycine <=> Ammonia. Glycine + Tetrahydrofolate + NAD+ <=> 5,10-Methylenetetrahydrofolate + Ammonia + CO2 + NADH + H+ (R01221, EC 1.4.1.27). Catalysed by dihydrolipoyl dehydrogenase: lpdA (ATR_0794).
* Demethylmenaquinol <=> Menaquinol. Demethylmenaquinol + S-Adenosyl-L-methionine <=> Menaquinol + S-Adenosyl-L-homocysteine (R09736, EC 2.1.1.163). Catalysed by demethylmenaquinone methyltransferase / 2-methoxy-6-polyprenyl-1,4-benzoquinol methylase: ubiE (ATR_1404).
* 4-Hydroxybenzoate + all-trans-Polyprenyl diphosphate <=> 4-Hydroxy-3-polyprenylbenzoate. all-trans-Polyprenyl diphosphate + 4-Hydroxybenzoate <=> 4-Hydroxy-3-polyprenylbenzoate + Diphosphate (R05000, EC 2.5.1.39). Catalysed by 4-hydroxybenzoate polyprenyltransferase: ubiA (ATR_0069).
* 4-Hydroxy-3-polyprenylbenzoate <=> 2-Polyprenylphenol. 2-Polyprenylphenol + CO2 <=> 4-Hydroxy-3-polyprenylbenzoate (R04985, EC 4.1.1.98). Catalysed by 4-hydroxy-3-polyprenylbenzoate decarboxylase: menA (ATR_0367); flavin prenyltransferase: ubiX.
* 2-Methoxy-6-all-trans-polyprenyl-1,4-benzoquinol <=> 5-Methoxy-2-methyl-3-(all-trans-polyprenyl)benzene-1,4-diol. S-Adenosyl-L-methionine + 2-Methoxy-6-all-trans-polyprenyl-1,4-benzoquinol <=> S-Adenosyl-L-homocysteine + 5-Methoxy-2-methyl-3-(all-trans-polyprenyl)benzene-1,4-diol (R09737, EC 2.1.1.201). Catalysed by demethylmenaquinone methyltransferase / 2-methoxy-6-polyprenyl-1,4-benzoquinol methylase: ubiE.
* D-Mannose 6-phosphate <=> D-Mannose 1-phosphate (R01818, EC 5.4.2.8). Catalysed by phosphomannomutase / phosphoglucomutase: ATR_1514.
* Anthraniloyl-CoA <=> 2-Methylquinolin-4-ol. Anthraniloyl-CoA + 2 Malonyl-CoA <=> 2-Methylquinolin-4-ol + 3 CO2 + 3 CoA (R12049, EC 2.3.1.-). Catalysed by acyl carrier protein: acpP1 (ATR_1205), acpP2 (ATR_1217), acpP3 (ATR_1741).
